reconB (resendislab/Modeling_Heterogeneity_Cancer_Metabolism_MICOM): Exchange/demand reaction
Organism: Homo sapiens
109 reactions.

Boundary reactions, mitochondrion, leaves the system: dATP(4-); dCTP; dGTP; dTTP(4-).
Boundary reactions, cytoplasm, both ways: L-citrulline.
Boundary reactions, cytoplasm, leaves the system: taurine; L-cystine; anthranilate; folic acid.
Boundary reactions, endoplasmic reticulum, leaves the system: palmitoyl-CoA(4-).
Boundary reactions, extracellular space, both ways: 2-methylcitrate(3-); 3,4-dihydroxyphenylethyleneglycol; L-dopa; 1-methyl-4-imidazoleacetic acid; 5-hydroxy-L-tryptophan; 5-methyltetrahydrofolate(2-); L-arabinitol; acetate; acetoacetate; acetaldehyde; Acetone; acetylcholine; 2-oxoglutarate(2-); beta-alanine; D-alanine; L-alanine; L-argininium(1+); L-aspartate(1-); ATP(4-); calcium(2+); choline; cholesterol; chloride; carbon dioxide; creatine; N-acylsphingosine 1-phosphate(2-); L-cysteine; 2-deoxy-D-ribose; folic acid; D-galactose; D-glucopyranose; L-glutamine; L-glutamate(1-); glycine; glycine betaine; proton; water; hydrogen peroxide; hydrogencarbonate; L-histidine; histaminium; L-isoleucine; myo-inositol; (S)-lactate; L-leucine; L-lysinium(1+); L-methionine; methylglyoxal; sodium(1+); nicotinamide; ammonium; nitric oxide; noradrenaline; dioxygen; ornithine; oxalate(2-); phosphatidylethanolamine; phosphatidylglycerol(1-); L-phenylalanine; hydrogenphosphate; pantothenic acid; propionate; L-proline; phosphatidyl-L-serine(1-); pyridoxal; pyridoxine; pyruvate; riboflavin; fatty acid anion; L-serine; sulfate; sphingosylphosphocholine acid; serotonin(1+); succinate(2-); thiamine(1+); thiamine(1+) monophosphate(2-); L-threonine; L-tryptophan; Tyramine O-sulfate; L-tyrosine; Urea; UTP(4-); L-valine; 16-hydroxypalmitate; xylitol; formaldehyde; hydrosulfide; orotate; diphosphate(3-); S-sulfo-L-cysteine; FMN(3-); 3-(4-hydroxyphenyl)pyruvate; 3-methyl-2-oxobutanoate; 3-methyl-2-oxovalerate; 4-methyl-2-oxopentanoate; 5-amino-1-(5-phospho-D-ribosyl)imidazole-4-carboxamide(2-); N-carbamoyl-L-aspartate(2-); (S)-malate(2-); sn-glycerol 3-phosphate(2-).